Cardiolipin Biosynthesis CL(a-13:0/18:2(9Z,11Z)/a-13:0/a-15:0) (SMP0043342, PW044246)

Organism: Homo sapiens
Category: Disease

Description
Cardiolipin (CL) is an important component of the inner mitochondrial membrane where it constitutes about 20% of the total lipid composition. It is essential for the optimal function of numerous enzymes that are involved in mitochondrial energy metabolism. (Wikipedia) Cardiolipin biosynthesis occurs mainly in the mitochondria, but there also exists an alternative synthesis route for CDP-diacylglycerol that takes place in the endoplasmic reticulum. This second route may supplement this pathway. All membrane-localized enzymes are coloured dark green in the image. First, dihydroxyacetone phosphate (or glycerone phosphate) from glycolysis is used by the cytosolic enzyme glycerol-3-phosphate dehydrogenase [NAD(+)] to synthesize sn-glycerol 3-phosphate. Second, the mitochondrial outer membrane enzyme glycerol-3-phosphate acyltransferase esterifies an acyl-group to the sn-1 position of sn-glycerol 3-phosphate to form 1-acyl-sn-glycerol 3-phosphate (lysophosphatidic acid or LPA). Third, the enzyme 1-acyl-sn-glycerol-3-phosphate acyltransferase converts LPA into phosphatidic acid (PA or 1,2-diacyl-sn-glycerol 3-phosphate) by esterifying an acyl-group to the sn-2 position of the glycerol backbone. PA is then transferred to the inner mitochondrial membrane to continue cardiolipin synthesis. Fourth, magnesium-dependent phosphatidate cytidylyltransferase catalyzes the conversion of PA into CDP-diacylglycerol. Fifth, CDP-diacylglycerol--glycerol-3-phosphate 3-phosphatidyltransferase synthesizes phosphatidylglycerophosphate (PGP). Sixth, phosphatidylglycerophosphatase and protein-tyrosine phosphatase dephosphorylates PGP to form phosphatidylglycerol (PG). Last, cardiolipin synthase catalyzes the synthesis of cardiolipin by transferring a phosphatidyl group from a second CDP-diacylglycerol to PG. It requires a divalent metal cation cofactor. Newly synthesized cardiolipins undergo remodeling, a process carried out by the enzyme tafazzin. A mutated tafazzin gene disrupts this post-synthetic remodeling and causes Barth syndrome (BTHS), an X-linked human disease (PMID: 16973164). BTHS patients seem to lack acyl specificity and consequently, many potential cardiolipin species can exist (PMID: 16226238).

Steps
1. NADH + Dihydroxyacetone phosphate + Hydrogen Ion => NAD + Glycerol 3-phosphate; catalyst: Glycerol-3-phosphate dehydrogenase [NAD(+)], cytoplasmic (GPD1)
2. Anteisotridecanoyl-CoA + Glycerol 3-phosphate => Coenzyme A + LPA(a-13:0/0:0); catalyst: Glycerol-3-phosphate acyltransferase 1, mitochondrial (GPAM)
3. LPA(a-13:0/0:0) + (9Z,11Z)-Octadecadienoyl-CoA => Coenzyme A + PA(a-13:0/18:2(9Z,11Z)); catalyst: 1-acyl-sn-glycerol-3-phosphate acyltransferase epsilon (AGPAT5)
4. Cytidine triphosphate + PA(a-13:0/18:2(9Z,11Z)) => CDP-DG(a-13:0/18:2(9Z,11Z)) + Pyrophosphate; catalyst: Phosphatidate cytidylyltransferase 2 (CDS2); EC 2.7.7.41
5. CDP-DG(a-13:0/18:2(9Z,11Z)) + Glycerol 3-phosphate => Cytidine monophosphate + PGP(a-13:0/18:2(9Z,11Z)); catalyst: CDP-diacylglycerol--glycerol-3-phosphate 3-phosphatidyltransferase, mitochondrial (PGS1); EC 2.7.8.5
6. Water + PGP(a-13:0/18:2(9Z,11Z)) => PG(a-13:0/18:2(9Z,11Z)) + Phosphate; catalyst: Phosphatidylglycerophosphatase and protein-tyrosine phosphatase 1 (PTPMT1)
7. PG(a-13:0/18:2(9Z,11Z)) + CDP-DG(a-13:0/a-15:0) => Cytidine monophosphate + CL(a-13:0/18:2(9Z,11Z)/a-13:0/a-15:0); catalyst: Cardiolipin synthase (CRLS1)

Linked pathways
Glycolysis via Dihydroxyacetone phosphate

Proteins
Phosphatidate cytidylyltransferase 2 (CDS2, O95674); Cardiolipin synthase (CRLS1, Q9UJA2); CDP-diacylglycerol--glycerol-3-phosphate 3-phosphatidyltransferase, mitochondrial (PGS1, Q32NB8); Glycerol-3-phosphate acyltransferase 1, mitochondrial (GPAM, Q9HCL2); Glycerol-3-phosphate dehydrogenase [NAD(+)], cytoplasmic (GPD1, P21695); Phosphatidylglycerophosphatase and protein-tyrosine phosphatase 1 (PTPMT1, Q8WUK0); 1-acyl-sn-glycerol-3-phosphate acyltransferase epsilon (AGPAT5, Q9NUQ2)

Metabolites
(9Z,11Z)-Octadecadienoyl-CoA; Anteisotridecanoyl-CoA; CDP-DG(a-13:0/18:2(9Z,11Z)); CDP-DG(a-13:0/a-15:0); CL(a-13:0/18:2(9Z,11Z)/a-13:0/a-15:0); Coenzyme A; Cytidine monophosphate; Cytidine triphosphate; Dihydroxyacetone phosphate; Glycerol 3-phosphate; Hydrogen Ion; LPA(a-13:0/0:0); NAD; NADH; PA(a-13:0/18:2(9Z,11Z)); PG(a-13:0/18:2(9Z,11Z)); PGP(a-13:0/18:2(9Z,11Z)); Phosphate; Pyrophosphate; Water

References
PMID 16678169, PMID 21173190, PMID 22409430, PMID 18238778, PMID 16460752, PMID 24549054, PMID 7772607, PMID 14702039, PMID 17974005